S1SBMLmodel (csiharath/Mitocore_Calpainopathy): FA synthesis - cytosolic
Organism: Homo sapiens
32 reactions and 3 genes.

1. ACCOAC ATP + Acetyl-CoA + HCO3- --> ADP + Orthophosphate + Malonyl-CoA (ACCOAC), EC 6.4.1.2
   ATP + HCO3- + Acetyl-CoA → H + ADP + Orthophosphate + Malonyl-CoA  (cytosol)
   Genes: ACACA or ACACB

2. MCOATA Malonyl-CoA + Acyl-carrier protein --> CoA + Malonyl-[acyl-carrier protein] (MCOATA), EC 2.3.1.39
   Malonyl-CoA + acyl carrier protein ⇌ CoA + Malonyl-[acyl-carrier protein]  (cytosol)
   Genes: FASN

3. r0678 Acetyl-[acyl-carrier protein] + Malonyl-[acyl-carrier protein] --> Acetoacetyl-[acp] + CO2 + Acyl-carrier protein (r0678), EC 2.3.1.85
   H + Acetyl-ACP + Malonyl-[acyl-carrier protein] → CO2 + acyl carrier protein + Acetoacetyl-ACP  (cytosol)
   Genes: FASN

4. ACOATA Acetyl-CoA + Acyl-carrier protein --> CoA + Acetyl-[acyl-carrier protein] (ACOATA), EC 2.3.1.38
   Acetyl-CoA + acyl carrier protein → CoA + Acetyl-ACP  (cytosol)
   Genes: FASN

5. r0691 (3R)-3-Hydroxybutanoyl-[acyl-carrier protein] + NADP+ --> Acetoacetyl-[acp] + NADPH + H+ (r0691), EC 2.3.1.85
   NADP + (R)-3-Hydroxybutanoyl-ACP ⇌ H + NADPH + Acetoacetyl-ACP  (cytosol)
   Genes: FASN

6. r0760 Butyryl-[acp] + Malonyl-[acyl-carrier protein] --> 3-Oxohexanoyl-[acp] + CO2 + Acyl-carrier protein (r0760), EC 2.3.1.85
   H + Malonyl-[acyl-carrier protein] + Butyryl-ACP → CO2 + acyl carrier protein + 3-Oxohexanoyl-ACP  (cytosol)
   Genes: FASN

7. r0761 (R)-3-Hydroxyhexanoyl-[acp] + NADP+ --> 3-Oxohexanoyl-[acp] + NADPH + H+ (r0761), EC 2.3.1.85
   NADP + D-3-Hydroxyhexanoyl-ACP ⇌ H + NADPH + 3-Oxohexanoyl-ACP  (cytosol)
   Genes: FASN

8. r0764 Hexanoyl-[acp] + Malonyl-[acyl-carrier protein] --> 3-Oxooctanoyl-[acp] + CO2 + Acyl-carrier protein (r0764), EC 2.3.1.85
   H + Malonyl-[acyl-carrier protein] + Hexanoyl-ACP → CO2 + acyl carrier protein + 3-Oxooctanoyl-ACP  (cytosol)
   Genes: FASN

9. r0694 (3R)-3-Hydroxyoctanoyl-[acyl-carrier protein] + NADP+ --> 3-Oxooctanoyl-[acp] + NADPH + H+ (r0694), EC 2.3.1.85
   NADP + (R)-3-Hydroxyoctanoyl-ACP ⇌ H + NADPH + 3-Oxooctanoyl-ACP  (cytosol)
   Genes: FASN

10. r0766 Octanoyl-[acp] + Malonyl-[acyl-carrier protein] --> 3-Oxodecanoyl-[acp] + CO2 + Acyl-carrier protein (r0766), EC 2.3.1.85
   H + Malonyl-[acyl-carrier protein] + Octanoyl-ACP → CO2 + acyl carrier protein + 3-Oxodecanoyl-ACP  (cytosol)
   Genes: FASN

11. r0692 (3R)-3-Hydroxydecanoyl-[acyl-carrier protein] + NADP+ --> 3-Oxodecanoyl-[acp] + NADPH (r0692), EC 2.3.1.85
   NADP + (R)-3-Hydroxydecanoyl-ACP ⇌ H + NADPH + 3-Oxodecanoyl-ACP  (cytosol)
   Genes: FASN

12. r0768 Decanoyl-[acp] + Malonyl-[acyl-carrier protein] --> 3-Oxododecanoyl-[acp] + CO2 + Acyl-carrier protein (r0768), EC 2.3.1.85
   H + Malonyl-[acyl-carrier protein] + Decanoyl-ACP → CO2 + acyl carrier protein + 3-Oxododecanoyl-ACP  (cytosol)
   Genes: FASN

13. r0769 (R)-3-Hydroxydodecanoyl-[acp] + NADP+ --> 3-Oxododecanoyl-[acp] + NADPH + H+ (r0769), EC 2.3.1.85
   NADP + D-3-Hydroxydodecanoyl-ACP ⇌ H + NADPH + 3-Oxododecanoyl-ACP  (cytosol)
   Genes: FASN

14. r0713 Dodecanoyl-[acyl-carrier protein] + Malonyl-[acyl-carrier protein] --> 3-Oxotetradecanoyl-[acp] + CO2 + Acyl-carrier protein (r0713), EC 2.3.1.85
   H + Dodecanoyl-ACP + Malonyl-[acyl-carrier protein] → CO2 + acyl carrier protein + 3-Oxotetradecanoyl-ACP  (cytosol)
   Genes: FASN

15. r0701 (3R)-3-Hydroxytetradecanoyl-[acyl-carrier protein] + NADP+ --> 3-Oxotetradecanoyl-[acp] + NADPH + H+ (r0701), EC 2.3.1.85
   NADP + (R)-3-Hydroxytetradecanoyl-ACP ⇌ NADPH + 3-Oxotetradecanoyl-ACP  (cytosol)
   Genes: FASN

16. r0772 Tetradecanoyl-[acp] + Malonyl-[acyl-carrier protein] --> 3-Oxohexadecanoyl-[acp] + CO2 + Acyl-carrier protein (r0772), EC 2.3.1.85
   H + Myristoyl-ACP + Malonyl-[acyl-carrier protein] → CO2 + acyl carrier protein + 3-Oxohexadecanoyl-ACP  (cytosol)
   Genes: FASN

17. r0696 (3R)-3-Hydroxypalmitoyl-[acyl-carrier protein] + NADP+ --> 3-Oxohexadecanoyl-[acp] + NADPH + H+ (r0696), EC 2.3.1.85
   NADP + (R)-3-Hydroxypalmitoyl-ACP ⇌ H + NADPH + 3-Oxohexadecanoyl-ACP  (cytosol)
   Genes: FASN

18. r0681 3R)-3-Hydroxybutanoyl-[acyl-carrier protein] --> But-2-enoyl-[acyl-carrier protein] + H2O (r0681), EC 2.3.1.85
   (R)-3-Hydroxybutanoyl-ACP ⇌ H2O + But-2-enoyl-ACP  (cytosol)
   Genes: FASN

19. r0682 Butyryl-[acp] + NADP+ --> But-2-enoyl-[acyl-carrier protein] + NADPH + H+ (r0682), EC 2.3.1.85
   NADP + Butyryl-ACP ⇌ H + NADPH + But-2-enoyl-ACP  (cytosol)
   Genes: FASN

20. r0762 (R)-3-Hydroxyhexanoyl-[acp] --> trans-Hex-2-enoyl-[acp] + H2O (r0762), EC 2.3.1.85
   D-3-Hydroxyhexanoyl-ACP ⇌ H2O + (2E)-Hexenoyl-ACP  (cytosol)
   Genes: FASN

21. r0763 Hexanoyl-[acp] + NADP+ --> trans-Hex-2-enoyl-[acp] + NADPH + H+ (r0763), EC 2.3.1.85
   NADP + Hexanoyl-ACP ⇌ H + NADPH + (2E)-Hexenoyl-ACP  (cytosol)
   Genes: FASN

22. r0695 (3R)-3-Hydroxyoctanoyl-[acyl-carrier protein] --> trans-Oct-2-enoyl-[acp] + H2O (r0695), EC 2.3.1.85
   (R)-3-Hydroxyoctanoyl-ACP ⇌ H2O + (2E)-Octenoyl-ACP  (cytosol)
   Genes: FASN

23. r0765 Octanoyl-[acp] + NADP+ --> trans-Oct-2-enoyl-[acp] + NADPH + H+ (r0765), EC 2.3.1.85
   NADP + Octanoyl-ACP ⇌ H + NADPH + (2E)-Octenoyl-ACP  (cytosol)
   Genes: FASN

24. r0693 (3R)-3-Hydroxydecanoyl-[acyl-carrier protein] --> trans-Dec-2-enoyl-[acp] + H2O (r0693), EC 2.3.1.85
   (R)-3-Hydroxydecanoyl-ACP ⇌ H2O + (2E)-Decenoyl-ACP  (cytosol)
   Genes: FASN

25. r0767 Decanoyl-[acp] + NADP+ --> trans-Dec-2-enoyl-[acp] + NADPH + H+ (r0767), EC 2.3.1.85
   NADP + Decanoyl-ACP ⇌ H + NADPH + (2E)-Decenoyl-ACP  (cytosol)
   Genes: FASN

26. r0770 (R)-3-Hydroxydodecanoyl-[acp] --> trans-Dodec-2-enoyl-[acp] + H2O (r0770), EC 2.3.1.85
   D-3-Hydroxydodecanoyl-ACP ⇌ H2O + (2E)-Dodecenoyl-ACP  (cytosol)
   Genes: FASN

27. r0712 Dodecanoyl-[acyl-carrier protein] + NADP+ --> trans-Dodec-2-enoyl-[acp] + NADPH + H+ (r0712), EC 2.3.1.85
   NADP + Dodecanoyl-ACP ⇌ H + NADPH + (2E)-Dodecenoyl-ACP  (cytosol)
   Genes: FASN

28. r0702 (3R)-3-Hydroxytetradecanoyl-[acyl-carrier protein] --> trans-Tetradec-2-enoyl-[acp] + H2O (r0702), EC 2.3.1.85
   (R)-3-Hydroxytetradecanoyl-ACP ⇌ H2O + (2E)-Tetradecenoyl-ACP  (cytosol)
   Genes: FASN

29. r0771 Tetradecanoyl-[acp] + NADP+ --> trans-Tetradec-2-enoyl-[acp] + NADPH + H+ (r0771), EC 2.3.1.85
   NADP + Myristoyl-ACP ⇌ H + NADPH + (2E)-Tetradecenoyl-ACP  (cytosol)
   Genes: FASN

30. r0697 (3R)-3-Hydroxypalmitoyl-[acyl-carrier protein] --> trans-Hexadec-2-enoyl-[acp] + H2O (r0697), EC 2.3.1.85
   (R)-3-Hydroxypalmitoyl-ACP ⇌ H2O + (2E)-Hexadecenoyl-ACP  (cytosol)
   Genes: FASN

31. r0773 Hexadecanoyl-[acp] + NADP+ --> trans-Hexadec-2-enoyl-[acp] + NADPH + H+ (r0773), EC 2.3.1.85
   NADP + Palmitoyl-ACP ⇌ H + NADPH + (2E)-Hexadecenoyl-ACP  (cytosol)
   Genes: FASN

32. FA160ACPH Hexadecanoyl-[acp] + H2O --> Acyl-carrier protein + Hexadecanoic acid (FA160ACPH), EC 3.1.2.14
   H2O + Palmitoyl-ACP → H + acyl carrier protein + Hexadecanoic acid  (cytosol)
   Genes: FASN